Glycerophospholipid metabolism in Lactobacillus paracasei UCD174 (part 1 of 2)
Subsystem of AGORA2 Lactobacillus paracasei UCD174, a genome-scale metabolic model of Lactobacillus paracasei UCD174, version 2.01. It holds 174 reactions and 54 genes.
Reactions are grouped by the subsystem they have in other AGORA2 strains.

1. 1,3-propanediol dehydrogenase, reversible (13PPDHr), EC 1.1.1.202
   3-Hydroxypropanal + H+ + NADH <-> Propane-1,3-diol + NAD+  (cytoplasm)
   Genes: WP_003593433.1 or LCAUCD174_RS11170 or WP_003593433.1 or LCAUCD174_RS11170
   MetaNetX MNXR7174

2. 14-methyl-hexa-decanoyl-ACP[acyl-carrier-protein] transferase (AIHPDCOATA), EC 2.3.1.180
   14-methyl-hexa-decanoyl-ACP + CoA <-> acyl carrier protein + fa12coa,Anteiso-C17:0 CoA Anteisoheptadecanoyl-CoA  (cytoplasm)
   Genes: LCAUCD174_RS03700
   MetaNetX MNXR53361

3. 2-methylbutanoyl-CoA[acyl-carrier-protein] transferase (2MBCOATA), EC 2.3.1.180
   2-methylbutanoyl-CoA(4-) + acyl carrier protein <-> 2-methylbutanoyl-ACP,2-methylbutyryl-ACP + CoA  (cytoplasm)
   Genes: LCAUCD174_RS03700
   MetaNetX MNXR53357

4. 12-methyl-tetra-decanoyl-ACP[acyl-carrier-protein] transferase (AIPDCOATA), EC 2.3.1.180
   12-methyl-tetra-decanoyl-ACP + CoA <-> acyl carrier protein + fa4coa,Anteiso-C15:0 CoA Anteisopentadecanoyl-CoA  (cytoplasm)
   Genes: LCAUCD174_RS03700
   MetaNetX MNXR53360

5. 2-methylpropionyl-CoA[acyl-carrier-protein] transferase (IBCOATA), EC 2.3.1.180
   acyl carrier protein + isobutyryl-CoA(4-) <-> 2-methylpropionyl-ACP,isobutyryl-ACP + CoA  (cytoplasm)
   Genes: LCAUCD174_RS03700
   MetaNetX MNXR53359

6. 14-methyl-pentadecanoyl-ACP[acyl-carrier-protein] transferase (IHDCOATA), EC 2.3.1.180
   14-methyl-pentadecanoyl-ACP + CoA <-> acyl carrier protein + fa6coa,Iso-C16:0 CoA Isohexadecanoyl-CoA  (cytoplasm)
   Genes: LCAUCD174_RS03700
   MetaNetX MNXR53365

7. 15-methyl-hexa-decanoyl-ACP[acyl-carrier-protein] transferase (IHPDCOATA), EC 2.3.1.180
   15-methyl-hexa-decanoyl-ACP + CoA <-> acyl carrier protein + fa11coa, Iso-C17:0 CoA Isoheptadecanoyl-CoA  (cytoplasm)
   Genes: LCAUCD174_RS03700
   MetaNetX MNXR53363

8. 13-methyl-tetra-decanoyl-ACP[acyl-carrier-protein] transferase (IPDCOATA), EC 2.3.1.180
   13-methyl-tetra-decanoyl-ACP + CoA <-> acyl carrier protein + fa3coa,Iso-C15:0 CoA Isopentadecanoyl-CoA  (cytoplasm)
   Genes: LCAUCD174_RS03700
   MetaNetX MNXR53362

9. 12-methyl-tridecanoyl-ACP[acyl-carrier-protein] transferase (ITDCOATA), EC 2.3.1.180
   12-methyl-tridecanoyl-ACP + CoA <-> acyl carrier protein + fa1coa,Iso-C14:0 CoA Isotetradecanoyl-CoA  (cytoplasm)
   Genes: LCAUCD174_RS03700
   MetaNetX MNXR53364

10. 3-methylbutanoyl-CoA[acyl-carrier-protein] transferase (IVCOATA), EC 2.3.1.180
   acyl carrier protein + Isovaleryl-CoA <-> 3-methylbutanoyl-ACP,isovaleryl-ACP + CoA  (cytoplasm)
   Genes: LCAUCD174_RS03700
   MetaNetX MNXR53358

11. hexadecanoyl-ACP[acyl-carrier-protein] transferase (PMTCOATA), EC 2.3.1.180
   CoA + Palmitoyl-ACP (n-C16:0ACP) <-> acyl carrier protein + Palmitoyl-CoA (n-C16:0CoA)  (cytoplasm)
   Genes: LCAUCD174_RS03700
   MetaNetX MNXR78083

12. stearyl-ACP[acyl-carrier-protein] transferase (STCOATA), EC 2.3.1.180
   CoA + Octadecanoyl-ACP (n-C18:0ACP) <-> acyl carrier protein + Stearoyl-CoA (n-C18:0CoA)  (cytoplasm)
   Genes: LCAUCD174_RS03700
   MetaNetX MNXR53368

13. tetradecanoyl-ACP[acyl-carrier-protein] transferase (TDCOATA), EC 2.3.1.180
   CoA + Myristoyl-ACP (n-C14:0ACP) <-> acyl carrier protein + Tetradecanoyl-CoA (n-C14:0CoA)  (cytoplasm)
   Genes: LCAUCD174_RS03700
   MetaNetX MNXR53366

14. myristoyl-1-acylglycerol-3-phosphate O-acyltransferase (ACOAAGPAT140), EC 2.3.1.51
   1-tetradecanoyl-sn-glycerol 3-phosphate + Tetradecanoyl-CoA (n-C14:0CoA) -> CoA + 1,2-ditetradecanoyl-sn-glycerol 3-phosphate  (cytoplasm)
   Genes: WP_003594648.1 or WP_003564424.1 or WP_003564418.1 or LCAUCD174_RS06450
   MetaNetX MNXR94333

15. CDP-diacylglycerol synthetase (n-C14:0) (DASYN140), EC 2.7.7.41
   CTP + H+ + 1,2-ditetradecanoyl-sn-glycerol 3-phosphate -> CDP-1,2-ditetradecanoylglycerol + Diphosphate  (cytoplasm)
   Genes: WP_003565800.1 or LCAUCD174_RS0114800
   MetaNetX MNXR82152

16. Phosphatidylglycerol synthase (n-C14:0) (PGSA140), EC 2.7.8.5
   CDP-1,2-ditetradecanoylglycerol + Glycerol 3-phosphate -> CMP + H+ + Phosphatidylglycerophosphate (ditetradecanoyl, n-C14:0)  (cytoplasm)
   Genes: LCAUCD174_RS09820 or WP_003564171.1
   MetaNetX MNXR69693

17. phosphatidylglycerol phosphate phosphatase (n-C14:0) (PGPP140), EC 3.1.3.27
   H2O + Phosphatidylglycerophosphate (ditetradecanoyl, n-C14:0) -> Phosphatidylglycerol (ditetradecanoyl, n-C14:0) + phosphate  (cytoplasm)
   Genes: WP_003566812.1
   MetaNetX MNXR94243

18. myristoyl-cardiolipin synthase (CLPNS140), EC 2.7.8.-
   2 Phosphatidylglycerol (ditetradecanoyl, n-C14:0) <-> cardiolipin (tetratetradecanoyl, n-C14:0) + Glycerol  (cytoplasm)
   Genes: LCAUCD174_RS08150 or LCAUCD174_RS06990
   MetaNetX MNXR94338

19. palmitoyl-cardiolipin synthase (CLPNS160), EC 2.7.8.-
   2 Phosphatidylglycerol (dihexadecanoyl, n-C16:0) <-> cardiolipin (tetrahexadecanoyl, n-C16:0) + Glycerol  (cytoplasm)
   Genes: LCAUCD174_RS06990 or LCAUCD174_RS08150
   MetaNetX MNXR80553

20. stearoyl-cardiolipin synthase (CLPNS180), EC 2.7.8.-
   2 Phosphatidylglycerol (dioctadecanoyl, n-C18:0) <-> cardiolipin (tetraoctadecanoyl, n-C18:0) + Glycerol  (cytoplasm)
   Genes: LCAUCD174_RS06990 or LCAUCD174_RS08150
   MetaNetX MNXR80555

21. anteisopentadecanoyl-cardiolipin synthase (CLPNSAI15), EC 2.7.8.-
   2 Phosphatidylglycerol (12-methyl-tetradecanoyl, anteiso-C15) <-> cardiolipin (12-methyl-tetradecanoyl, anteiso-C15) + Glycerol  (cytoplasm)
   Genes: LCAUCD174_RS06990 or LCAUCD174_RS08150
   MetaNetX MNXR80560

22. anteisoheptadecanoyl-cardiolipin synthase (CLPNSAI17), EC 2.7.8.-
   2 Phosphatidylglycerol (14-methyl-hexadecanoyl, anteiso-C17) <-> cardiolipin (14-methyl-hexadecanoyl, anteiso-C17) + Glycerol  (cytoplasm)
   Genes: LCAUCD174_RS06990 or LCAUCD174_RS08150
   MetaNetX MNXR80557

23. isotetradecanoyl-cardiolipin synthase (CLPNSI14), EC 2.7.8.-
   2 Phosphatidylglycerol (12-methyltridecanoyl, iso-C14) <-> cardiolipin (12-methyl-tridecanoyl, iso-C14) + Glycerol  (cytoplasm)
   Genes: LCAUCD174_RS06990 or LCAUCD174_RS08150
   MetaNetX MNXR80558

24. isopentadecanoyl-cardiolipin synthase (CLPNSI15), EC 2.7.8.-
   2 Phosphatidylglycerol (13-methyltetradecanoyl, iso-C15) <-> cardiolipin (13-methyl-tetradecanoyl, iso-C15) + Glycerol  (cytoplasm)
   Genes: LCAUCD174_RS06990 or LCAUCD174_RS08150
   MetaNetX MNXR80559

25. isohexadecanoyl-cardiolipin synthase (CLPNSI16), EC 2.7.8.-
   2 Phosphatidylglycerol (14-methylpentadecanoyl, iso-C16) <-> cardiolipin (14-methyl-pentadecanoyl, iso-C16) + Glycerol  (cytoplasm)
   Genes: LCAUCD174_RS08150 or LCAUCD174_RS06990
   MetaNetX MNXR80561

26. isoheptadecanoyl-cardiolipin synthase (CLPNSI17), EC 2.7.8.-
   2 Phosphatidylglycerol (15-methyl-hexadecanoyl, iso-C17) <-> cardiolipin (15-methyl-hexadecanoyl, iso-C17) + Glycerol  (cytoplasm)
   Genes: LCAUCD174_RS06990 or LCAUCD174_RS08150
   MetaNetX MNXR80556

27. Glycerol dehydrogenase (GLYCDx), EC 1.1.1.6
   Glycerol + NAD+ -> glycerone + H+ + NADH  (cytoplasm)
   Genes: LCAUCD174_RS13960 or WP_003592379.1 or LCAUCD174_RS13960 or WP_003592379.1
   MetaNetX MNXR69172

28. Glycerol Kinase (GLYK), EC 2.7.1.30
   ATP + Glycerol -> ADP + Glycerol 3-phosphate + H+  (cytoplasm)
   Genes: WP_003596344.1 or LCAUCD174_RS01190
   Rhea 21647; KEGG R00847; MetaNetX MNXR100348

29. glycerol-3-phosphate acyltransferase (C12:0) (G3PAT120), EC 2.3.1.15
   Dodecanoyl-ACP (n-C12:0ACP) + Glycerol 3-phosphate -> 1-acyl-sn-glycerol 3-phosphate(2-) + acyl carrier protein  (cytoplasm)
   Genes: WP_003565428.1 or (LCAUCD174_RS06320 and LCAUCD174_RS07410)
   MetaNetX MNXR55513

30. 1-tetradecanoyl-sn-glycerol 3-phosphate O-acyltransferase (n-C12:0) (AGPAT120), EC 2.3.1.51
   1-acyl-sn-glycerol 3-phosphate(2-) + Dodecanoyl-ACP (n-C12:0ACP) -> acyl carrier protein + 1,2-didodecanoyl-sn-glycerol 3-phosphate  (cytoplasm)
   Genes: WP_003564418.1 or LCAUCD174_RS06450 or WP_003564424.1 or WP_003594648.1
   MetaNetX MNXR68311

31. CDP-diacylglycerol synthetase (n-C12:0) (DASYN120), EC 2.7.7.41
   CTP + H+ + 1,2-didodecanoyl-sn-glycerol 3-phosphate -> CDP-1,2-didodecanoylglycerol + Diphosphate  (cytoplasm)
   Genes: LCAUCD174_RS0114800 or WP_003565800.1
   MetaNetX MNXR68647

32. Phosphatidylglycerol synthase (n-C12:0) (PGSA120), EC 2.7.8.5
   CDP-1,2-didodecanoylglycerol + Glycerol 3-phosphate -> CMP + H+ + Phosphatidylglycerophosphate (didodecanoyl, n-C12:0)  (cytoplasm)
   Genes: LCAUCD174_RS09820 or WP_003564171.1
   MetaNetX MNXR69692

33. phosphatidylglycerol phosphate phosphatase (n-C14:0) (PGPP120), EC 3.1.3.27
   H2O + Phosphatidylglycerophosphate (didodecanoyl, n-C12:0) -> Phosphatidylglycerol (didodecanoyl, n-C12:0) + phosphate  (cytoplasm)
   Genes: WP_003566812.1
   MetaNetX MNXR69680

34. Lysophospholipase L1 (2-acylglycerophosphotidate, n-C12:0) (LPLIPAL1A120), EC 3.1.1.5
   1-acyl-sn-glycerol 3-phosphate(2-) + H2O -> laurate + Glycerol 3-phosphate + H+  (cytoplasm)
   Genes: WP_003594062.1
   MetaNetX MNXR3269

35. glycerol-3-phosphate acyltransferase (C14:0) (G3PAT140), EC 2.3.1.15
   Glycerol 3-phosphate + Myristoyl-ACP (n-C14:0ACP) -> 1-tetradecanoyl-sn-glycerol 3-phosphate + acyl carrier protein  (cytoplasm)
   Genes: WP_003565428.1 or (LCAUCD174_RS07410 and LCAUCD174_RS06320)
   MetaNetX MNXR69065

36. 1-tetradecanoyl-sn-glycerol 3-phosphate O-acyltransferase (n-C14:0) (AGPAT140), EC 2.3.1.51
   1-tetradecanoyl-sn-glycerol 3-phosphate + Myristoyl-ACP (n-C14:0ACP) -> acyl carrier protein + 1,2-ditetradecanoyl-sn-glycerol 3-phosphate  (cytoplasm)
   Genes: WP_003564424.1 or LCAUCD174_RS06450 or WP_003564418.1 or WP_003594648.1
   MetaNetX MNXR81582

37. Lysophospholipase L1 (2-acylglycerophosphotidate, n-C14:0) (LPLIPAL1A140), EC 3.1.1.5
   1-tetradecanoyl-sn-glycerol 3-phosphate + H2O -> Glycerol 3-phosphate + H+ + tetradecanoate (n-C14:0)  (cytoplasm)
   Genes: WP_003594062.1
   MetaNetX MNXR3270

38. glycerol-3-phosphate acyltransferase (C14:1) (G3PAT141), EC 2.3.1.15
   Glycerol 3-phosphate + cis-tetradec-7-enoyl-[acyl-carrier protein] (n-C14:1) -> 1-tetradec-7-enoyl-sn-glycerol 3-phosphate + acyl carrier protein  (cytoplasm)
   Genes: WP_003565428.1 or (LCAUCD174_RS06320 and LCAUCD174_RS07410)
   MetaNetX MNXR69066

39. 1-tetradec-7-enoyl-sn-glycerol 3-phosphate O-acyltransferase (n-C14:1) (AGPAT141), EC 2.3.1.51
   1-tetradec-7-enoyl-sn-glycerol 3-phosphate + cis-tetradec-7-enoyl-[acyl-carrier protein] (n-C14:1) -> acyl carrier protein + 1,2-ditetradec-7-enoyl-sn-glycerol 3-phosphate  (cytoplasm)
   Genes: WP_003564424.1 or WP_003564418.1 or LCAUCD174_RS06450 or WP_003594648.1
   MetaNetX MNXR68313

40. CDP-diacylglycerol synthetase (n-C14:1) (DASYN141), EC 2.7.7.41
   CTP + H+ + 1,2-ditetradec-7-enoyl-sn-glycerol 3-phosphate -> CDP-1,2-ditetradec-7-enoylglycerol + Diphosphate  (cytoplasm)
   Genes: WP_003565800.1 or LCAUCD174_RS0114800
   MetaNetX MNXR68649

41. Phosphatidylglycerol synthase (n-C14:1) (PGSA141), EC 2.7.8.5
   CDP-1,2-ditetradec-7-enoylglycerol + Glycerol 3-phosphate -> CMP + H+ + Phosphatidylglycerophosphate (ditetradec-7-enoyl, n-C14:1)  (cytoplasm)
   Genes: LCAUCD174_RS09820 or WP_003564171.1
   MetaNetX MNXR69694

42. phosphatidylglycerol phosphate phosphatase (n-C14:1) (PGPP141), EC 3.1.3.27
   H2O + Phosphatidylglycerophosphate (ditetradec-7-enoyl, n-C14:1) -> Phosphatidylglycerol (ditetradec-7-enoyl, n-C14:1) + phosphate  (cytoplasm)
   Genes: WP_003566812.1
   MetaNetX MNXR94244

43. Lysophospholipase L1 (2-acylglycerophosphotidate, n-C14:1) (LPLIPAL1A141), EC 3.1.1.5
   1-tetradec-7-enoyl-sn-glycerol 3-phosphate + H2O -> Glycerol 3-phosphate + H+ + tetradecenoate (n-C14:1)  (cytoplasm)
   Genes: WP_003594062.1
   MetaNetX MNXR69333

44. glycerol-3-phosphate acyltransferase (C16:0) (G3PAT160), EC 2.3.1.15
   Glycerol 3-phosphate + Palmitoyl-ACP (n-C16:0ACP) -> 1-hexadecanoyl-sn-glycerol 3-phosphate + acyl carrier protein  (cytoplasm)
   Genes: WP_003565428.1 or (LCAUCD174_RS06320 and LCAUCD174_RS07410)
   MetaNetX MNXR69067

45. palmitoyl-1-acylglycerol-3-phosphate O-acyltransferase (ACOAAGPAT160), EC 2.3.1.51
   1-hexadecanoyl-sn-glycerol 3-phosphate + Palmitoyl-CoA (n-C16:0CoA) -> CoA + 1,2-dihexadecanoyl-sn-glycerol 3-phosphate  (cytoplasm)
   Genes: WP_003564418.1 or LCAUCD174_RS06450 or WP_003564424.1 or WP_003594648.1
   MetaNetX MNXR94332

46. CDP-diacylglycerol synthetase (n-C16:0) (DASYN160), EC 2.7.7.41
   CTP + H+ + 1,2-dihexadecanoyl-sn-glycerol 3-phosphate -> CDP-1,2-dihexadecanoylglycerol + Diphosphate  (cytoplasm)
   Genes: LCAUCD174_RS0114800 or WP_003565800.1
   MetaNetX MNXR82153

47. Phosphatidylglycerol synthase (n-C16:0) (PGSA160), EC 2.7.8.5
   CDP-1,2-dihexadecanoylglycerol + Glycerol 3-phosphate -> CMP + H+ + Phosphatidylglycerophosphate (dihexadecanoyl, n-C16:0)  (cytoplasm)
   Genes: LCAUCD174_RS09820 or WP_003564171.1
   MetaNetX MNXR69695

48. phosphatidylglycerol phosphate phosphatase (n-C16:0) (PGPP160), EC 3.1.3.27
   H2O + Phosphatidylglycerophosphate (dihexadecanoyl, n-C16:0) -> Phosphatidylglycerol (dihexadecanoyl, n-C16:0) + phosphate  (cytoplasm)
   Genes: WP_003566812.1
   MetaNetX MNXR69683

49. 1-hexadecanoyl-sn-glycerol 3-phosphate O-acyltransferase (n-C16:0) (AGPAT160), EC 2.3.1.51
   1-hexadecanoyl-sn-glycerol 3-phosphate + Palmitoyl-ACP (n-C16:0ACP) -> acyl carrier protein + 1,2-dihexadecanoyl-sn-glycerol 3-phosphate  (cytoplasm)
   Genes: LCAUCD174_RS06450 or WP_003564418.1 or WP_003564424.1 or WP_003594648.1
   MetaNetX MNXR81583

50. Lysophospholipase L1 (2-acylglycerophosphotidate, n-C16:0) (LPLIPAL1A160), EC 3.1.1.5
   1-hexadecanoyl-sn-glycerol 3-phosphate + H2O -> Glycerol 3-phosphate + H+ + Hexadecanoate (n-C16:0)  (cytoplasm)
   Genes: WP_003594062.1
   MetaNetX MNXR69334

51. glycerol-3-phosphate acyltransferase (C16:1) (G3PAT161), EC 2.3.1.15
   Glycerol 3-phosphate + cis-hexadec-9-enoyl-[acyl-carrier protein] (n-C16:1) -> 1-hexadec-9-enoyl-sn-glycerol 3-phosphate + acyl carrier protein  (cytoplasm)
   Genes: WP_003565428.1 or (LCAUCD174_RS07410 and LCAUCD174_RS06320)
   MetaNetX MNXR82925

52. 1-hexadec-7-enoyl-sn-glycerol 3-phosphate O-acyltransferase (n-C16:1) (AGPAT161), EC 2.3.1.51
   1-hexadec-9-enoyl-sn-glycerol 3-phosphate + cis-hexadec-9-enoyl-[acyl-carrier protein] (n-C16:1) -> acyl carrier protein + 1,2-dihexadec-9-enoyl-sn-glycerol 3-phosphate  (cytoplasm)
   Genes: LCAUCD174_RS06450 or WP_003564418.1 or WP_003564424.1 or WP_003594648.1
   MetaNetX MNXR81585

53. CDP-diacylglycerol synthetase (n-C16:1) (DASYN161), EC 2.7.7.41
   CTP + H+ + 1,2-dihexadec-9-enoyl-sn-glycerol 3-phosphate -> CDP-1,2-dihexadec-9-enoylglycerol + Diphosphate  (cytoplasm)
   Genes: WP_003565800.1 or LCAUCD174_RS0114800
   MetaNetX MNXR68652

54. Phosphatidylglycerol synthase (n-C16:1) (PGSA161), EC 2.7.8.5
   CDP-1,2-dihexadec-9-enoylglycerol + Glycerol 3-phosphate -> CMP + H+ + Phosphatidylglycerophosphate (dihexadec-9-enoyl, n-C16:1)  (cytoplasm)
   Genes: WP_003564171.1 or LCAUCD174_RS09820
   MetaNetX MNXR69697

55. phosphatidylglycerol phosphate phosphatase (n-C16:1) (PGPP161), EC 3.1.3.27
   H2O + Phosphatidylglycerophosphate (dihexadec-9-enoyl, n-C16:1) -> Phosphatidylglycerol (dihexadec-9-enoyl, n-C16:1) + phosphate  (cytoplasm)
   Genes: WP_003566812.1
   MetaNetX MNXR69685

56. Lysophospholipase L1 (2-acylglycerophosphotidate, n-C16:1) (LPLIPAL1A161), EC 3.1.1.5
   1-hexadec-9-enoyl-sn-glycerol 3-phosphate + H2O -> Glycerol 3-phosphate + H+ + Hexadecenoate (n-C16:1)  (cytoplasm)
   Genes: WP_003594062.1
   MetaNetX MNXR80380

57. glycerol-3-phosphate acyltransferase (C18:0) (G3PAT180), EC 2.3.1.15
   Glycerol 3-phosphate + Octadecanoyl-ACP (n-C18:0ACP) -> 1-octadecanoyl-sn-glycerol 3-phosphate + acyl carrier protein  (cytoplasm)
   Genes: WP_003565428.1 or (LCAUCD174_RS06320 and LCAUCD174_RS07410)
   MetaNetX MNXR82926

58. stearoyl-1-acylglycerol-3-phosphate O-acyltransferase (ACOAAGPAT180), EC 2.3.1.51
   1-octadecanoyl-sn-glycerol 3-phosphate + Stearoyl-CoA (n-C18:0CoA) -> CoA + 1,2-dioctadecanoyl-sn-glycerol 3-phosphate  (cytoplasm)
   Genes: WP_003564418.1 or LCAUCD174_RS06450 or WP_003564424.1 or WP_003594648.1
   MetaNetX MNXR94334

59. CDP-diacylglycerol synthetase (n-C18:0) (DASYN180), EC 2.7.7.41
   CTP + H+ + 1,2-dioctadecanoyl-sn-glycerol 3-phosphate -> CDP-1,2-dioctadecanoylglycerol + Diphosphate  (cytoplasm)
   Genes: LCAUCD174_RS0114800 or WP_003565800.1
   MetaNetX MNXR82154

60. Phosphatidylglycerol synthase (n-C18:0) (PGSA180), EC 2.7.8.5
   CDP-1,2-dioctadecanoylglycerol + Glycerol 3-phosphate -> CMP + H+ + Phosphatidylglycerophosphate (dioctadecanoyl, n-C18:0)  (cytoplasm)
   Genes: WP_003564171.1 or LCAUCD174_RS09820
   MetaNetX MNXR69698

61. phosphatidylglycerol phosphate phosphatase (n-C18:0) (PGPP180), EC 3.1.3.27
   H2O + Phosphatidylglycerophosphate (dioctadecanoyl, n-C18:0) -> Phosphatidylglycerol (dioctadecanoyl, n-C18:0) + phosphate  (cytoplasm)
   Genes: WP_003566812.1
   MetaNetX MNXR69686

62. Phosphatidylserine syntase (n-C18:0) (PSSA180), EC 2.7.8.8
   CDP-1,2-dioctadecanoylglycerol + L-serine -> CMP + H+ + phosphatidylserine (dioctadecanoyl, n-C18:0)  (cytoplasm)
   MetaNetX MNXR69817

63. Phosphatidylserine decarboxylase (n-C18:0) (PSD180), EC 4.1.1.65
   H+ + phosphatidylserine (dioctadecanoyl, n-C18:0) -> CO2 + phosphatidylethanolamine (dioctadecanoyl, n-C18:0)  (cytoplasm)
   MetaNetX MNXR69806

64. 1-octadecanoyl-sn-glycerol 3-phosphate O-acyltransferase (n-C18:0) (AGPAT180), EC 2.3.1.51
   1-octadecanoyl-sn-glycerol 3-phosphate + Octadecanoyl-ACP (n-C18:0ACP) -> acyl carrier protein + 1,2-dioctadecanoyl-sn-glycerol 3-phosphate  (cytoplasm)
   Genes: WP_003594648.1 or WP_003564424.1 or WP_003564418.1 or LCAUCD174_RS06450
   MetaNetX MNXR81586

65. Lysophospholipase L1 (2-acylglycerophosphotidate, n-C18:0) (LPLIPAL1A180), EC 3.1.1.5
   1-octadecanoyl-sn-glycerol 3-phosphate + H2O -> Glycerol 3-phosphate + H+ + octadecanoate (n-C18:0)  (cytoplasm)
   Genes: WP_003594062.1
   MetaNetX MNXR69336

66. glycerol-3-phosphate acyltransferase (C18:1) (G3PAT181), EC 2.3.1.15
   Glycerol 3-phosphate + cis-octadec-11-enoyl-[acyl-carrier protein] (n-C18:1) -> 1-octadec-11-enoyl-sn-glycerol 3-phosphate + acyl carrier protein  (cytoplasm)
   Genes: WP_003565428.1 or (LCAUCD174_RS07410 and LCAUCD174_RS06320)
   MetaNetX MNXR82928

67. 1-octadec-7-enoyl-sn-glycerol 3-phosphate O-acyltransferase (n-C18:1) (AGPAT181), EC 2.3.1.51
   1-octadec-11-enoyl-sn-glycerol 3-phosphate + cis-octadec-11-enoyl-[acyl-carrier protein] (n-C18:1) -> acyl carrier protein + 1,2-dioctadec-11-enoyl-sn-glycerol 3-phosphate  (cytoplasm)
   Genes: WP_003564424.1 or WP_003564418.1 or LCAUCD174_RS06450 or WP_003594648.1
   MetaNetX MNXR81588

68. CDP-diacylglycerol synthetase (n-C18:1) (DASYN181), EC 2.7.7.41
   CTP + H+ + 1,2-dioctadec-11-enoyl-sn-glycerol 3-phosphate -> CDP-1,2-dioctadec-11-enoylglycerol + Diphosphate  (cytoplasm)
   Genes: WP_003565800.1 or LCAUCD174_RS0114800
   MetaNetX MNXR68654

69. Phosphatidylglycerol synthase (n-C18:1) (PGSA181), EC 2.7.8.5
   CDP-1,2-dioctadec-11-enoylglycerol + Glycerol 3-phosphate -> CMP + H+ + Phosphatidylglycerophosphate (dioctadec-11-enoyl, n-C18:1)  (cytoplasm)
   Genes: LCAUCD174_RS09820 or WP_003564171.1
   MetaNetX MNXR69699

70. phosphatidylglycerol phosphate phosphatase (n-C18:1) (PGPP181), EC 3.1.3.27
   H2O + Phosphatidylglycerophosphate (dioctadec-11-enoyl, n-C18:1) -> Phosphatidylglycerol (dioctadec-11-enoyl, n-C18:1) + phosphate  (cytoplasm)
   Genes: WP_003566812.1
   MetaNetX MNXR69687

71. Lysophospholipase L1 (2-acylglycerophosphotidate, n-C18:1) (LPLIPAL1A181), EC 3.1.1.5
   1-octadec-11-enoyl-sn-glycerol 3-phosphate + H2O -> Glycerol 3-phosphate + H+ + octadecenoate (n-C18:1)  (cytoplasm)
   Genes: WP_003594062.1
   MetaNetX MNXR69337

72. anteisopentadecanoyl-glycerol-3-phosphate O-acyltransferase (G3PATAI15), EC 2.3.1.15
   fa4coa,Anteiso-C15:0 CoA Anteisopentadecanoyl-CoA + Glycerol 3-phosphate + H+ -> 1-anteisopentadecanoyl-sn-glycerol 3-phosphate (12-methyl-tetradecanoyl, anteiso-C15) + CoA  (cytoplasm)
   Genes: WP_003565428.1 or (LCAUCD174_RS07410 and LCAUCD174_RS06320)
   MetaNetX MNXR28666

73. anteisopentadecanoyl-1-acylglycerol-3-phosphate O-acyltransferase (ACOAAGPATAI15), EC 2.3.1.51
   1-anteisopentadecanoyl-sn-glycerol 3-phosphate (12-methyl-tetradecanoyl, anteiso-C15) + fa4coa,Anteiso-C15:0 CoA Anteisopentadecanoyl-CoA -> CoA + H+ + 1,2-dianteisopentadecanoyl-sn-glycerol 3-phosphate (12-methyl-tetradecanoyl, anteiso-C15)  (cytoplasm)
   Genes: LCAUCD174_RS06450 or WP_003564418.1 or WP_003564424.1 or WP_003594648.1
   MetaNetX MNXR28675

74. anteisopentadecanoyl-phosphatidate cytidylyltransferase (DASYNAI15), EC 2.7.7.41
   CTP + H+ + 1,2-dianteisopentadecanoyl-sn-glycerol 3-phosphate (12-methyl-tetradecanoyl, anteiso-C15) -> CDP-1,2-dianteisopentadecanoylglycerol (12-methyl-tetradecanoyl, anteiso-C15) + Diphosphate  (cytoplasm)
   Genes: LCAUCD174_RS0114800 or WP_003565800.1
   MetaNetX MNXR80505

75. anteisopentadecanoyl-CDPdiacylglycerolsn-glycerol-3-phosphate 3-phosphatidyltransferase (PGSAAI15), EC 2.7.8.5
   CDP-1,2-dianteisopentadecanoylglycerol (12-methyl-tetradecanoyl, anteiso-C15) + Glycerol 3-phosphate -> CMP + H+ + Phosphatidylglycerophosphate (12-methyl-tetradecanoyl, anteiso-C15)  (cytoplasm)
   Genes: LCAUCD174_RS09820 or WP_003564171.1
   MetaNetX MNXR28720

76. anteisopentadecanoyl-Phosphatidylglycerophosphate phosphohydrolase (PGPPAI15), EC 3.1.3.27
   H2O + Phosphatidylglycerophosphate (12-methyl-tetradecanoyl, anteiso-C15) -> Phosphatidylglycerol (12-methyl-tetradecanoyl, anteiso-C15) + phosphate  (cytoplasm)
   Genes: WP_003566812.1
   MetaNetX MNXR28726

77. anteisoheptadecanoyl-glycerol-3-phosphate O-acyltransferase (G3PATAI17), EC 2.3.1.15
   fa12coa,Anteiso-C17:0 CoA Anteisoheptadecanoyl-CoA + Glycerol 3-phosphate -> 1-anteisoheptadecanoyl-sn-glycerol 3-phosphate (14-methyl-hexadecanoyl, anteiso-C17) + CoA  (cytoplasm)
   Genes: WP_003565428.1 or (LCAUCD174_RS07410 and LCAUCD174_RS06320)
   MetaNetX MNXR28663

78. anteisoheptadecanoyl-1-acylglycerol-3-phosphate O-acyltransferase (ACOAAGPATAI17), EC 2.3.1.51
   1-anteisoheptadecanoyl-sn-glycerol 3-phosphate (14-methyl-hexadecanoyl, anteiso-C17) + fa12coa,Anteiso-C17:0 CoA Anteisoheptadecanoyl-CoA -> CoA + 1,2-dianteisoheptadecanoyl-sn-glycerol 3-phosphate (14-methyl-hexadecanoyl, anteiso-C17)  (cytoplasm)
   Genes: WP_003564424.1 or LCAUCD174_RS06450 or WP_003564418.1 or WP_003594648.1
   MetaNetX MNXR28671

79. anteisoheptadecanoyl-phosphatidate cytidylyltransferase (DASYNAI17), EC 2.7.7.41
   CTP + H+ + 1,2-dianteisoheptadecanoyl-sn-glycerol 3-phosphate (14-methyl-hexadecanoyl, anteiso-C17) -> CDP-1,2-dianteisoheptadecanoylglycerol (14-methyl-hexadecanoyl, anteiso-C17) + Diphosphate  (cytoplasm)
   Genes: WP_003565800.1 or LCAUCD174_RS0114800
   MetaNetX MNXR80502

80. anteisoheptadecanoyl-CDPdiacylglycerolsn-glycerol-3-phosphate 3-phosphatidyltransferase (PGSAAI17), EC 2.7.8.5
   CDP-1,2-dianteisoheptadecanoylglycerol (14-methyl-hexadecanoyl, anteiso-C17) + Glycerol 3-phosphate -> CMP + H+ + Phosphatidylglycerophosphate (14-methyl-hexadecanoyl, anteiso-C17)  (cytoplasm)
   Genes: WP_003564171.1 or LCAUCD174_RS09820
   MetaNetX MNXR28717

81. anteisoheptadecanoyl-Phosphatidylglycerophosphate phosphohydrolase (PGPPAI17), EC 3.1.3.27
   H2O + Phosphatidylglycerophosphate (14-methyl-hexadecanoyl, anteiso-C17) -> Phosphatidylglycerol (14-methyl-hexadecanoyl, anteiso-C17) + phosphate  (cytoplasm)
   Genes: WP_003566812.1
   MetaNetX MNXR28723

82. anteisoheptadecanoyl-CDPdiacylglycerol-serine O-phosphatidyltransferase (PSSAAI17), EC 2.7.8.8
   CDP-1,2-dianteisoheptadecanoylglycerol (14-methyl-hexadecanoyl, anteiso-C17) + L-serine -> CMP + H+ + Phosphatidylserine (14-methyl-hexadecanoyl, anteiso-C17)  (cytoplasm)
   MetaNetX MNXR28684

83. anteisoheptadecanoyl-phosphatidylserine decarboxylase (PSDAI17), EC 4.1.1.65
   H+ + Phosphatidylserine (14-methyl-hexadecanoyl, anteiso-C17) -> CO2 + Phosphatidylethanolamine (14-methyl-hexadecanoyl, anteiso-C17)  (cytoplasm)
   MetaNetX MNXR28690

84. isotetradecanoyl-glycerol-3-phosphate O-acyltransferase (G3PATI14), EC 2.3.1.15
   Glycerol 3-phosphate + H+ + fa1coa,Iso-C14:0 CoA Isotetradecanoyl-CoA -> 1-isotetradecanoyl-sn-glycerol 3-phosphate (12-methyl-tridecanoyl, iso-C14) + CoA  (cytoplasm)
   Genes: WP_003565428.1 or (LCAUCD174_RS07410 and LCAUCD174_RS06320)
   MetaNetX MNXR28664

85. isotetradecanoyl-1-acylglycerol-3-phosphate O-acyltransferase (ACOAAGPATI14), EC 2.3.1.51
   1-isotetradecanoyl-sn-glycerol 3-phosphate (12-methyl-tridecanoyl, iso-C14) + fa1coa,Iso-C14:0 CoA Isotetradecanoyl-CoA -> CoA + H+ + 1,2-diisotetradecanoyl-sn-glycerol 3-phosphate (12-methyl-tridecanoyl, iso-C14)  (cytoplasm)
   Genes: WP_003594648.1 or WP_003564424.1 or LCAUCD174_RS06450 or WP_003564418.1
   MetaNetX MNXR28673

86. isotetradecanoyl-phosphatidate cytidylyltransferase (DASYNI14), EC 2.7.7.41
   CTP + H+ + 1,2-diisotetradecanoyl-sn-glycerol 3-phosphate (12-methyl-tridecanoyl, iso-C14) -> CDP-1,2-diisotetradecanoylglycerol (12-methyl-tridecanoyl, iso-C14) + Diphosphate  (cytoplasm)
   Genes: LCAUCD174_RS0114800 or WP_003565800.1
   MetaNetX MNXR80503